A KEGG organism pathway
Organism: Erwinia sp. LJJL01 (Prokaryotes > Bacteria > Enterobacteria > Erwinia)
Projected from a reference pathway through KEGG orthologs, so not all of it need apply to this organism.
Only part of this genome's gene assignments is listed here.

## Reactions
- 2-Polyprenylphenol => 2-Polyprenyl-6-hydroxyphenol. 2-Polyprenylphenol + NADPH + H+ + Oxygen <=> 2-Polyprenyl-6-hydroxyphenol + NADP+ + H2O (R08768, EC 1.14.13.240). Catalysed by 2-polyprenylphenol 6-hydroxylase: ubiI (ACLI4M_05315).
- 2-Polyprenyl-6-hydroxyphenol => 2-Polyprenyl-6-methoxyphenol. 2-Polyprenyl-6-hydroxyphenol + S-Adenosyl-L-methionine <=> 2-Polyprenyl-6-methoxyphenol + S-Adenosyl-L-homocysteine (R08769, EC 2.1.1.222). Catalysed by 2-polyprenyl-6-hydroxyphenyl methylase / 3-demethylubiquinone-9 3-methyltransferase: ubiG (ACLI4M_02105).
- 5-Methoxy-2-methyl-3-(all-trans-polyprenyl)benzene-1,4-diol => 3-Demethylubiquinol. 5-Methoxy-2-methyl-3-(all-trans-polyprenyl)benzene-1,4-diol + Reduced acceptor + Oxygen <=> 3-Demethylubiquinol + Acceptor + H2O (R12067, EC 1.14.99.60). Catalysed by 3-demethoxyubiquinol 3-hydroxylase: ubiF (ACLI4M_16220).
- 3-Demethylubiquinol => Ubiquinol. S-Adenosyl-L-methionine + 3-Demethylubiquinol <=> S-Adenosyl-L-homocysteine + Ubiquinol (R12657, EC 2.1.1.64). Catalysed by 2-polyprenyl-6-hydroxyphenyl methylase / 3-demethylubiquinone-9 3-methyltransferase: ubiG.
- 2-Polyprenylphenol => 2-Polyprenyl-6-hydroxyphenol. 2-Polyprenylphenol + Prephenate + Acceptor <=> 2-Polyprenyl-6-hydroxyphenol + Phenylpyruvate + CO2 + Reduced acceptor (R13439, EC 1.97.1.15). Catalysed by 2-(all-trans-polyprenyl)phenol 6-hydroxylase (prephenate) UbiU: ubiU (ACLI4M_07030).
- 2-Polyprenyl-6-methoxyphenol => 2-Methoxy-6-all-trans-polyprenyl-1,4-benzoquinol. 2-Polyprenyl-6-methoxyphenol + Prephenate + Acceptor <=> 2-Methoxy-6-all-trans-polyprenyl-1,4-benzoquinol + Phenylpyruvate + CO2 + Reduced acceptor (R13440, EC 1.97.1.15). Catalysed by 2-(all-trans-polyprenyl)phenol 6-hydroxylase (prephenate) UbiU: ubiU.
- 5-Methoxy-2-methyl-3-(all-trans-polyprenyl)benzene-1,4-diol => 3-Demethylubiquinol. 5-Methoxy-2-methyl-3-(all-trans-polyprenyl)benzene-1,4-diol + Prephenate + Acceptor <=> 3-Demethylubiquinol + Phenylpyruvate + CO2 + Reduced acceptor (R13441, EC 1.97.1.15). Catalysed by 2-(all-trans-polyprenyl)phenol 6-hydroxylase (prephenate) UbiU: ubiU.
- Phylloquinone => Phylloquinol. Phylloquinone + NADH + H+ <=> Phylloquinol + NAD+ (R03816, EC 1.6.5.2). Catalysed by NAD(P)H dehydrogenase (quinone): wrbA (ACLI4M_17860).
- Links 2-Polyprenyl-3-methyl-6-methoxy-1,4-benzoquinone and 2-Polyprenyl-3-methyl-5-hydroxy-6-methoxy-1,4-benzoquinone. 2-Polyprenyl-3-methyl-6-methoxy-1,4-benzoquinone + Reduced acceptor + Oxygen <=> 2-Polyprenyl-3-methyl-5-hydroxy-6-methoxy-1,4-benzoquinone + Acceptor + H2O (R08775, EC 1.14.13.-). Catalysed by 3-demethoxyubiquinol 3-hydroxylase: ubiF.
- Menaquinone => Menaquinol. Menaquinone + H+ + NADH <=> Menaquinol + NAD+ (R02964, EC 1.6.5.2). Catalysed by NAD(P)H dehydrogenase (quinone): wrbA.

Name of this pathway: Ubiquinone and other terpenoid-quinone biosynthesis - Erwinia sp. LJJL01
KEGG pathway erwl00130
Class: Metabolism > Metabolism of cofactors and vitamins

Ubiquinone (UQ), also called coenzyme Q, and plastoquinone (PQ) are electron carriers in oxidative phosphorylation and photosynthesis, respectively. The quinoid nucleus of ubiquinone is derived from the shikimate pathway; 4-hydroxybenzoate is directly formed from chorismate in bacteria, while it can be formed from either chorismate or tyrosine in yeast. The following biosynthesis of terpenoid moiety involves reactions of prenylation, decarboxylation, and three hydroxylations alternating with three methylations. The order of these reactions are somewhat different between bacteria and yeast. Phylloquinone (vitamin K1), menaquinone (vitamin K2), and tocopherol (vitamin E) are fat-soluble vitamins. Phylloquinone is a compound present in all photosynthetic plants serving as a cofactor for photosystem I-mediated electron transport. Menaquinone is an obligatory component of the electron-transfer pathway in bacteria.
